# Biosynthesis of secondary metabolites - Capsella rubella (pink shepherd's-purse) (part 3 of 6)
KEGG pathway crb01110
Organism: Capsella rubella (pink shepherd's-purse) (Eukaryotes > Plants > Eudicots > Mustard family)
Genes are placed on KEGG's reference pathway by orthology. The organism may not use every step.

Tyrosine biosynthesis, chorismate => arogenate => tyrosine (module M00040, complete in this genome):
Step 2: Prephenate <=> L-Arogenate. Oxaloacetate + L-Arogenate <=> L-Aspartate + Prephenate (R01731, EC 2.6.1.78). Catalysed by bifunctional aspartate aminotransferase and glutamate/aspartate-prephenate aminotransferase: 17887943.
Step 3: L-Arogenate <=> L-Tyrosine. L-Arogenate + NADP+ <=> L-Tyrosine + CO2 + NADPH + H+ (R00733, EC 1.3.1.78). Catalysed by arogenate dehydrogenase (NADP+), plant: 111832551, 17878621.

Flavonoid biosynthesis, naringenin => pelargonidin (module M00138, complete in this genome):
Step 1: Naringenin <=> Dihydrokaempferol. Naringenin + 2-Oxoglutarate + Oxygen <=> Dihydrokaempferol + Succinate + CO2 (R02444, EC 1.14.11.9). Catalysed by naringenin 3-dioxygenase: 17885266.
Step 2: Dihydrokaempferol <=> cis-3,4-Leucopelargonidin. cis-3,4-Leucopelargonidin + NADP+ <=> Dihydrokaempferol + NADPH + H+ (R03123, EC 1.1.1.219). Catalysed by bifunctional dihydroflavonol 4-reductase/flavanone 4-reductase: 17877190.
Step 3: cis-3,4-Leucopelargonidin <=> Pelargonidin. cis-3,4-Leucopelargonidin + 2-Oxoglutarate + Oxygen <=> Pelargonidin + Succinate + CO2 + 2 H2O (R04276, EC 1.14.20.4). Catalysed by anthocyanidin synthase: 17880425.

Cysteine biosynthesis, serine => cysteine (module M00021, complete in this genome):
Step 1: L-Serine <=> O-Acetyl-L-serine. L-Serine + Acetyl-CoA <=> O-Acetyl-L-serine + CoA (R00586, EC 2.3.1.30). Catalysed by serine O-acetyltransferase: 17874830, 17880961, 17892144, 17893655, 17897553, 17900933.
Step 2: O-Acetyl-L-serine + Hydrogen sulfide <=> L-Cysteine. O-Acetyl-L-serine + Hydrogen sulfide <=> L-Cysteine + Acetate (R00897, EC 2.5.1.47). Catalysed by cysteine synthase: 17878371, 17884011, 17884629, 17886985, 17887891, 17892237, 17900045; L-3-cyanoalanine synthase/ cysteine synthase: 17886219.

Plastoquinone biosynthesis, homogentisate + solanesyl-PP => plastoquinol (module M00933, complete in this genome):
Step 1: Homogentisate + all-trans-Nonaprenyl diphosphate <=> 2-Methyl-6-solanyl-1,4-benzoquinol. Homogentisate + all-trans-Nonaprenyl diphosphate <=> 2-Methyl-6-solanyl-1,4-benzoquinol + Diphosphate + CO2 (R08782, EC 2.5.1.117). Catalysed by homogentisate solanesyltransferase: 17893368.
Step 2: 2-Methyl-6-solanyl-1,4-benzoquinol <=> Plastoquinol-9. S-Adenosyl-L-methionine + 2-Methyl-6-solanyl-1,4-benzoquinol <=> S-Adenosyl-L-homocysteine + Plastoquinol-9 (R10709, EC 2.1.1.295). Catalysed by MPBQ/MSBQ methyltransferase: 17887229.

Siroheme biosynthesis, glutamyl-tRNA => siroheme (module M00846, partly present):
Step 1: L-Glutamyl-tRNA(Glu) <=> (S)-4-Amino-5-oxopentanoate. Reaction R04109 (17889961, 17895905, 17899297), as in step 2 of module M00121.
Step 2: (S)-4-Amino-5-oxopentanoate <=> 5-Aminolevulinate. Reaction R02272 (17877059, 17884916), as in step 3 of module M00121.
Step 3: 5-Aminolevulinate <=> Porphobilinogen. Reaction R00036 (17895509, 17897760), as in step 4 of module M00121.
Step 4: Porphobilinogen <=> Hydroxymethylbilane. Reaction R00084 (17882341), as in step 5 of module M00121.
Step 5: Hydroxymethylbilane <=> Uroporphyrinogen III. Reaction R03165 (17888077, 17892343), as in step 6 of module M00121.
Step 6: Uroporphyrinogen III <=> Precorrin 2. 2 S-Adenosyl-L-methionine + Uroporphyrinogen III <=> 2 S-Adenosyl-L-homocysteine + Precorrin 2 (R03194, EC 2.1.1.107). Catalysed by uroporphyrin-III C-methyltransferase: 17880209.
Step 7: Precorrin 2 <=> Sirohydrochlorin. Reaction R03947. No gene is listed for this step.
Step 8: Sirohydrochlorin <=> Siroheme. Siroheme + 2 H+ <=> Fe2+ + Sirohydrochlorin (R02864, EC 4.99.1.4). Catalysed by sirohydrochlorin ferrochelatase: 17899612.

Castasterone biosynthesis, plants, campesterol => castasterone (module M00371, partly present):
Step 1: Campesterol <=> 22alpha-Hydroxy-campesterol. Campesterol + Oxygen + [Reduced NADPH---hemoprotein reductase] <=> 22alpha-Hydroxy-campesterol + [Oxidized NADPH---hemoprotein reductase] + H2O (R07445, EC 1.14.14.178). Catalysed by steroid 22S-hydroxylase: 17885187; steroid 22S-hydroxylase: 17882948.
Step 2: 22alpha-Hydroxy-campesterol <=> (22S)-22-Hydroxycampest-4-en-3-one. 22alpha-Hydroxy-campesterol + [Reduced NADPH---hemoprotein reductase] + Oxygen <=> (22S)-22-Hydroxycampest-4-en-3-one + [Oxidized NADPH---hemoprotein reductase] + 2 H2O (R07446, EC 1.14.19.79). Catalysed by 3beta,22alpha-dihydroxysteroid 3-dehydrogenase: 17884348.
Step 3: (22S)-22-Hydroxycampest-4-en-3-one <=> 22alpha-Hydroxy-5alpha-campestan-3-one. (22S)-22-Hydroxycampest-4-en-3-one + NADPH + H+ <=> 22alpha-Hydroxy-5alpha-campestan-3-one + NADP+ (R07447, EC 1.3.1.22). Catalysed by steroid 5-alpha-reductase: 17888327.
Step 4: 22alpha-Hydroxy-5alpha-campestan-3-one <=> 3-Dehydro-6-deoxoteasterone. 22alpha-Hydroxy-5alpha-campestan-3-one + [Reduced NADPH---hemoprotein reductase] + Oxygen <=> 3-Dehydro-6-deoxoteasterone + [Oxidized NADPH---hemoprotein reductase] + H2O (R07791, EC 1.14.14.147). Catalysed by 3-epi-6-deoxocathasterone 23-monooxygenase: 17877976; 3-epi-6-deoxocathasterone 23-monooxygenase: 17893533.
Step 5: 3-Dehydro-6-deoxoteasterone => 6-Deoxotyphasterol. Reaction R07473. No gene is listed for this step.
Step 6: 6-Deoxotyphasterol <=> 6-Deoxocastasterone. Reaction R07474. No gene is listed for this step.
Step 7: 6-Deoxocastasterone <=> 6alpha-Hydroxycastasterone. 6-Deoxocastasterone + Oxygen + [Reduced NADPH---hemoprotein reductase] <=> 6alpha-Hydroxycastasterone + H2O + [Oxidized NADPH---hemoprotein reductase] (R07450, EC 1.14.14.179). Catalysed by brassinosteroid 6-oxygenase: 17880458; brassinosteroid 6-oxygenase / brassinolide synthase: 17885676.
Step 8: 6alpha-Hydroxycastasterone <=> Castasterone. 6alpha-Hydroxycastasterone + Oxygen + [Reduced NADPH---hemoprotein reductase] <=> Castasterone + 2 H2O + [Oxidized NADPH---hemoprotein reductase] (R07451, EC 1.14.14.179). Catalysed by brassinosteroid 6-oxygenase: 17880458; brassinosteroid 6-oxygenase / brassinolide synthase: 17885676.

Ornithine-ammonia cycle (module M00978, partly present):
Step 1: Ammonia <=> L-Glutamine. ATP + L-Glutamate + Ammonia <=> ADP + Orthophosphate + L-Glutamine (R00253, EC 6.3.1.2). Catalysed by glutamine synthetase: 17878811, 17879721, 17883809, 17890678, 17894226, 17899478.
Step 2: L-Glutamine <=> Carbamoyl phosphate. 2 ATP + L-Glutamine + HCO3- + H2O <=> 2 ADP + Orthophosphate + L-Glutamate + Carbamoyl phosphate (R00575, EC 6.3.5.5). Catalysed by carbamoyl-phosphate synthase large subunit: 17900221; carbamoyl-phosphate synthase small subunit: 17885851.
Step 3: Carbamoyl phosphate <=> L-Citrulline. Carbamoyl phosphate + L-Ornithine <=> Orthophosphate + L-Citrulline (R01398, EC 2.1.3.3). Catalysed by ornithine carbamoyltransferase: 17896142.
Step 4: L-Citrulline <=> N-(L-Arginino)succinate. ATP + L-Citrulline + L-Aspartate <=> AMP + Diphosphate + N-(L-Arginino)succinate (R01954, EC 6.3.4.5). Catalysed by argininosuccinate synthase: 17879674.
Step 5: N-(L-Arginino)succinate <=> L-Arginine. N-(L-Arginino)succinate <=> Fumarate + L-Arginine (R01086, EC 4.3.2.1). Catalysed by argininosuccinate lyase: 17881058.
Step 6: L-Arginine <=> CO2 + Ammonia. Reaction R13308. No gene is listed for this step.

Pantothenate biosynthesis, valine/L-aspartate => pantothenate (module M00119, partly present):
Step 1: L-Valine <=> 3-Methyl-2-oxobutanoic acid. Reaction R01214 (17887394, 17887752, 17896929, 17897778, 17900156, 17900879), as in step 5 of module M00019.
Step 2: 3-Methyl-2-oxobutanoic acid <=> 2-Dehydropantoate. 5,10-Methylenetetrahydrofolate + 3-Methyl-2-oxobutanoic acid + H2O <=> Tetrahydrofolate + 2-Dehydropantoate (R01226, EC 2.1.2.11). Catalysed by 3-methyl-2-oxobutanoate hydroxymethyltransferase: 17885563, 17887620.
Step 3: 2-Dehydropantoate <=> (R)-Pantoate. Reaction R02472. No gene is listed for this step.
Step 4: New starting compound: L-Aspartate <=> beta-Alanine. L-Aspartate <=> beta-Alanine + CO2 (R00489, EC 4.1.1.15). Catalysed by glutamate decarboxylase: 17882830, 17886414, 17893083, 17895537.
Step 5: (R)-Pantoate + beta-Alanine <=> Pantothenate. ATP + (R)-Pantoate + beta-Alanine <=> AMP + Diphosphate + Pantothenate (R02473, EC 6.3.2.1). Catalysed by pantoate--beta-alanine ligase: 17874733.

Trehalose biosynthesis, D-glucose-1P => trehalose (module M00565, partly present):
Step 1: D-Glucose 1-phosphate <=> ADP-glucose. ATP + D-Glucose 1-phosphate <=> Diphosphate + ADP-glucose (R00948, EC 2.7.7.27). Catalysed by glucose-1-phosphate adenylyltransferase: 17876321, 17877708, 17882378, 17889832, 17897446, 17898894.
Step 2: ADP-glucose <=> Amylose. ADP-glucose + Amylose <=> ADP + Amylose (R02421, EC 2.4.1.21, 2.4.1.242). Catalysed by starch synthase: 17879768, 17881840, 17891937, 17897765; granule-bound starch synthase: 17898386.
Step 3: Amylose <=> Starch (R02110, EC 2.4.1.18). Catalysed by 1,4-alpha-glucan branching enzyme: 17884261, 17889741, 17891099.
Step 4: Starch <=> Maltodextrin. Starch + n H2O <=> (n+1) Maltodextrin (R11261, EC 3.2.1.68). Catalysed by isoamylase: 17884409, 17888020, 17897207.
Step 5: Maltodextrin <=> 1-alpha-D-[(1->4)-alpha-D-Glucosyl](n-1)-alpha-D-glucopyranoside. Reaction R01824. No gene is listed for this step.
Step 6: 1-alpha-D-[(1->4)-alpha-D-Glucosyl](n-1)-alpha-D-glucopyranoside <=> alpha,alpha-Trehalose. Reaction R11256. No gene is listed for this step.

Mugineic acid biosynthesis, methionine => 3-epihydroxymugineic acid (module M00953, partly present):
Step 1: L-Methionine <=> S-Adenosyl-L-methionine. Reaction R00177 (17882663, 17887834, 17888810, 17893672, 17900607), as in step 1 of module M00368.
Step 2: S-Adenosyl-L-methionine <=> Nicotianamine. 3 S-Adenosyl-L-methionine <=> 3 5'-Methylthioadenosine + Nicotianamine (R00075, EC 2.5.1.43). Catalysed by nicotianamine synthase: 17877070, 17880913, 17881818, 17896008, 17898438.
Step 3: Nicotianamine <=> 3''-Deamino-3''-oxonicotianamine. Reaction R07277. No gene is listed for this step.
Step 4: 3''-Deamino-3''-oxonicotianamine <=> 2'-Deoxymugineic acid. 2'-Deoxymugineic acid + NAD+ <=> 3''-Deamino-3''-oxonicotianamine + NADH + H+ (R07141, EC 1.1.1.285). Catalysed by 3''-deamino-3''-oxonicotianamine reductase: 111831974, 17895007, 17896534. Alternatively: 2'-Deoxymugineic acid + NADP+ <=> 3''-Deamino-3''-oxonicotianamine + NADPH + H+ (R07142, EC 1.1.1.285). Catalysed by 3''-deamino-3''-oxonicotianamine reductase: 111831974, 17895007, 17896534.
Step 5: 2'-Deoxymugineic acid <=> Mugineic acid. Reaction R07185. No gene is listed for this step.
Step 6: Mugineic acid <=> 3-Epihydroxymugineic acid. Reaction R07186. No gene is listed for this step.
Step 7: From the product of step 4: 2'-Deoxymugineic acid <=> 3-Epihydroxy-2'-deoxymugineic acid. Reaction R07187. No gene is listed for this step.
Step 8: 3-Epihydroxy-2'-deoxymugineic acid <=> 3-Epihydroxymugineic acid. Reaction R12826. No gene is listed for this step.

Phenylalanine biosynthesis, chorismate => phenylpyruvate => phenylalanine (module M00024, partly present):
Step 1: Chorismate <=> Prephenate. Reaction R01715 (17883007, 17884920, 17894854), as in step 1 of module M00040.
Step 2: Prephenate <=> Phenylpyruvate. Prephenate <=> Phenylpyruvate + H2O + CO2 (R01373, EC 4.2.1.51, 4.2.1.91). Catalysed by arogenate/prephenate dehydratase: 17874516, 17881424, 17886053, 17887916, 17893858, 17897636, 17898053.
Step 3: Phenylpyruvate <=> L-Phenylalanine. L-Phenylalanine + 2-Oxoglutarate <=> Phenylpyruvate + L-Glutamate (R00694, EC 2.6.1.1, 2.6.1.5, 2.6.1.9). Catalysed by aspartate aminotransferase, chloroplastic: 17878587; tyrosine aminotransferase: 17875917, 17877612, 17879828, 17880212, 17880420, 17880995; histidinol-phosphate aminotransferase: 17896392; aspartate aminotransferase, cytoplasmic: 17881156, 17882445, 17896323; aspartate aminotransferase, mitochondrial: 17888564; bifunctional aspartate aminotransferase and glutamate/aspartate-prephenate aminotransferase: 17887943.

Melatonin biosynthesis, plants, tryptophan => serotonin => melatonin (module M00936, partly present):
Step 1: L-Tryptophan <=> Tryptamine. L-Tryptophan <=> Tryptamine + CO2 (R00685, EC 4.1.1.105, 4.1.1.28). Catalysed by aromatic-L-amino-acid/L-tryptophan decarboxylase: 17892661, 17892851, 17893074.
Step 2: Tryptamine <=> Serotonin. Reaction R12659. No gene is listed for this step.
Step 3: Serotonin <=> N-Acetylserotonin. Acetyl-CoA + Serotonin <=> CoA + N-Acetylserotonin (R02911, EC 2.3.1.87). Catalysed by aralkylamine N-acetyltransferase: 17897055, 17900932.
Step 4: N-Acetylserotonin <=> Melatonin. S-Adenosyl-L-methionine + N-Acetylserotonin <=> S-Adenosyl-L-homocysteine + Melatonin (R03130, EC 2.1.1.4). Catalysed by caffeic acid 3-O-methyltransferase / acetylserotonin O-methyltransferase / flavone 3'-O-methyltransferase: 17876808, 17896611; acetylserotonin O-methyltransferase, plant: 17880076.

Further reactions:
- trans,trans-Farnesyl diphosphate <=> Presqualene diphosphate. 2 trans,trans-Farnesyl diphosphate <=> Diphosphate + Presqualene diphosphate (R00702, EC 2.5.1.21). Catalysed by farnesyl-diphosphate farnesyltransferase: 17877456, 17878476.
- Presqualene diphosphate <=> Squalene. Presqualene diphosphate + NADPH + H+ <=> Diphosphate + Squalene + NADP+ (R02872, EC 2.5.1.21). Catalysed by farnesyl-diphosphate farnesyltransferase: 17877456, 17878476.
- Squalene <=> (S)-2,3-Epoxysqualene. Squalene + Oxygen + [Reduced NADPH---hemoprotein reductase] <=> (S)-2,3-Epoxysqualene + [Oxidized NADPH---hemoprotein reductase] + H2O (R02874, EC 1.14.14.17). Catalysed by squalene monooxygenase: 17879593, 17881486, 17882298, 17883036, 17889030, 17896403.
- Lanosterol <=> 4,4-Dimethyl-5alpha-cholesta-8,14,24-trien-3beta-ol. Lanosterol + 3 [Reduced NADPH---hemoprotein reductase] + 3 Oxygen <=> 4,4-Dimethyl-5alpha-cholesta-8,14,24-trien-3beta-ol + Formate + 3 [Oxidized NADPH---hemoprotein reductase] + 4 H2O (R05640, EC 1.14.14.154). Catalysed by sterol 14alpha-demethylase: 111830156, 17896812.
- 4,4-Dimethyl-5alpha-cholesta-8,14,24-trien-3beta-ol <=> 14-Demethyllanosterol. 14-Demethyllanosterol + NADP+ <=> 4,4-Dimethyl-5alpha-cholesta-8,14,24-trien-3beta-ol + NADPH + H+ (R05639, EC 1.3.1.70). Catalysed by Delta14-sterol reductase: 17886814.
- Zymosterol <=> Fecosterol. S-Adenosyl-L-methionine + Zymosterol <=> S-Adenosyl-L-homocysteine + Fecosterol (R04427, EC 2.1.1.41). Catalysed by sterol 24-C-methyltransferase: 17882375.
- Vindoline + Catharanthine <=> 3',4'-Anhydrovinblastine (R05858). Catalysed by peroxidase PRX1: 17895062.
- Isopentenyl phosphate <=> Isopentenyl diphosphate. ATP + Isopentenyl phosphate <=> ADP + Isopentenyl diphosphate (R10093, EC 2.7.4.26). Catalysed by isopentenyl phosphate kinase: 17899902.
- (S)-2,3-Epoxysqualene <=> beta-Amyrin (R06469, EC 5.4.99.39). Catalysed by lupeol synthase 2: 17894179, 17894180.
- beta-Amyrin <=> Oleanolic acid. beta-Amyrin + 3 Oxygen + 3 [Reduced NADPH---hemoprotein reductase] <=> Oleanolic acid + 3 [Oxidized NADPH---hemoprotein reductase] + 4 H2O (R10924, EC 1.14.14.126). Catalysed by beta-amyrin 28-monooxygenase: 17878597.
- (+)-Pinoresinol <=> Lariciresinol. Lariciresinol + NADP+ <=> (+)-Pinoresinol + NADPH + H+ (R10225, EC 1.23.1.1). Catalysed by pinoresinol/lariciresinol reductase: 17878264, 17898640, 17899710.
- Lariciresinol <=> Secoisolariciresinol. Secoisolariciresinol + NADP+ <=> Lariciresinol + NADPH + H+ (R10226, EC 1.23.1.2). Catalysed by pinoresinol/lariciresinol reductase: 17878264, 17898640, 17899710.
- 4-Hydroxybenzoate + all-trans-Polyprenyl diphosphate <=> 4-Hydroxy-3-polyprenylbenzoate. all-trans-Polyprenyl diphosphate + 4-Hydroxybenzoate <=> 4-Hydroxy-3-polyprenylbenzoate + Diphosphate (R05000, EC 2.5.1.39). Catalysed by 4-hydroxybenzoate polyprenyltransferase: 17879273.
- 2-Methoxy-6-all-trans-polyprenyl-1,4-benzoquinol <=> 5-Methoxy-2-methyl-3-(all-trans-polyprenyl)benzene-1,4-diol. S-Adenosyl-L-methionine + 2-Methoxy-6-all-trans-polyprenyl-1,4-benzoquinol <=> S-Adenosyl-L-homocysteine + 5-Methoxy-2-methyl-3-(all-trans-polyprenyl)benzene-1,4-diol (R09737, EC 2.1.1.201). Catalysed by 2-methoxy-6-polyprenyl-1,4-benzoquinol methylase: 17877360.
- 3,4-Dihydroxy-L-phenylalanine <=> 4,5-seco-Dopa. 3,4-Dihydroxy-L-phenylalanine + Oxygen <=> 4,5-seco-Dopa (R08836, EC 1.13.11.-). Catalysed by 4,5-DOPA dioxygenase extradiol: 17874226, 17879697.
- Indoleglycerol phosphate <=> Indole. Indoleglycerol phosphate <=> Indole + D-Glyceraldehyde 3-phosphate (R02340, EC 4.2.1.20). Catalysed by tryptophan synthase alpha chain: 17884150, 17884716; tryptophan synthase beta chain: 17877315, 17880232, 17900524; tryptophan synthase beta chain: 17878032.
- Tryptamine + Secologanin <=> 3-alpha(S)-Strictosidine. 3-alpha(S)-Strictosidine + H2O <=> Tryptamine + Secologanin (R03738, EC 3.5.99.13). Catalysed by strictosidine synthase: 111828550, 17896456.
- Naringenin chalcone <=> Naringenin. Naringenin <=> Naringenin chalcone (R02446, EC 5.5.1.6). Catalysed by chalcone isomerase: 17883168, 17885140.
- Canthaxanthin <=> Phoenicoxanthin. Canthaxanthin + 2 Reduced ferredoxin + H+ + Oxygen <=> Phoenicoxanthin + 2 Oxidized ferredoxin + H2O (R07568, EC 1.14.15.24). Catalysed by beta-carotene 3-hydroxylase: 17875800, 17877995.
- Phoenicoxanthin <=> Astaxanthin. Phoenicoxanthin + 2 Reduced ferredoxin + H+ + Oxygen <=> Astaxanthin + 2 Oxidized ferredoxin + H2O (R07572, EC 1.14.15.24). Catalysed by beta-carotene 3-hydroxylase: 17875800, 17877995.
- L-Arogenate <=> L-Phenylalanine. L-Arogenate <=> L-Phenylalanine + H2O + CO2 (R00691, EC 4.2.1.51, 4.2.1.91). Catalysed by arogenate/prephenate dehydratase: 17874516, 17881424, 17886053, 17887916, 17893858, 17897636, 17898053.
- Isoliquiritigenin <=> Liquiritigenin (R06556, EC 5.5.1.6). Catalysed by chalcone isomerase: 17883168, 17885140.
- L-Glutamate + L-Cysteine => gamma-L-Glutamyl-L-cysteine. ATP + L-Glutamate + L-Cysteine <=> ADP + Orthophosphate + gamma-L-Glutamyl-L-cysteine (R00894, EC 6.3.2.2). Catalysed by glutamate---cysteine ligase: 17877587, 17878917.
- (S)-2,3-Epoxysqualene <=> Lupeol (R06466, EC 5.4.99.41). Catalysed by lupeol synthase 2: 17894179, 17894180.
- beta-Sitosterol <=> Stigmasterol. beta-Sitosterol + NADPH + H+ + Oxygen <=> Stigmasterol + NADP+ + 2 H2O (R07489, EC 1.14.19.41). Catalysed by sterol 22-desaturase: 17887986, 17889424, 17889482.
- 24-Methylenecholesterol <=> 24-epi-Campesterol. 24-Methylenecholesterol + NADPH + H+ <=> 24-epi-Campesterol + NADP+ (R11096, EC 1.3.1.-). Catalysed by Delta24-sterol reductase: 17891784.
- 24-epi-Campesterol <=> Brassicasterol. 24-epi-Campesterol + NADPH + H+ + Oxygen <=> Brassicasterol + NADP+ + 2 H2O (R11097, EC 1.14.19.41). Catalysed by sterol 22-desaturase: 17887986, 17889424, 17889482.
- Campest-4-en-3-one <=> 5alpha-Campestan-3-one. Campest-4-en-3-one + NADPH + H+ <=> 5alpha-Campestan-3-one + NADP+ (R07429, EC 1.3.1.22). Catalysed by steroid 5-alpha-reductase: 17888327.
- Campestanol <=> 6-Deoxocathasterone. Campestanol + Oxygen + [Reduced NADPH---hemoprotein reductase] <=> 6-Deoxocathasterone + [Oxidized NADPH---hemoprotein reductase] + H2O (R07454, EC 1.14.14.178). Catalysed by steroid 22S-hydroxylase: 17885187; steroid 22S-hydroxylase: 17882948.
- 6-Deoxocathasterone <=> 6-Deoxoteasterone. 6-Deoxocathasterone + Oxygen <=> 6-Deoxoteasterone + H2O (R07448, EC 1.14.-.-). Catalysed by 3-epi-6-deoxocathasterone 23-monooxygenase: 17877976; 3-epi-6-deoxocathasterone 23-monooxygenase: 17893533.
- 6-Deoxoteasterone <=> 3-Dehydro-6-deoxoteasterone. 6-Deoxoteasterone + [Reduced NADPH---hemoprotein reductase] + Oxygen <=> 3-Dehydro-6-deoxoteasterone + [Oxidized NADPH---hemoprotein reductase] + 2 H2O (R12965, EC 1.14.19.79). Catalysed by 3beta,22alpha-dihydroxysteroid 3-dehydrogenase: 17884348.
- 6-Oxocampestanol <=> Cathasterone. 6-Oxocampestanol + Oxygen + NADPH <=> Cathasterone + NADP+ + H2O (R07430, EC 1.14.13.-). Catalysed by steroid 22S-hydroxylase: 17885187.
- Cathasterone <=> Teasterone. Cathasterone + Oxygen + Reduced acceptor <=> Teasterone + H2O + Acceptor (R07431, EC 1.14.-.-). Catalysed by 3-epi-6-deoxocathasterone 23-monooxygenase: 17877976; 3-epi-6-deoxocathasterone 23-monooxygenase: 17893533.
- Castasterone <=> Brassinolide. Castasterone + [Reduced NADPH---hemoprotein reductase] + Oxygen <=> Brassinolide + [Oxidized NADPH---hemoprotein reductase] + 2 H2O (R07471, EC 1.14.14.180). Catalysed by brassinosteroid 6-oxygenase / brassinolide synthase: 17885676.
- trans,trans-Farnesyl diphosphate <=> ditrans,polycis-Polyprenyl diphosphate. trans,trans-Farnesyl diphosphate + n Isopentenyl diphosphate <=> ditrans,polycis-Polyprenyl diphosphate + n Diphosphate (R05556, EC 2.5.1.87). Catalysed by ditrans,polycis-polyprenyl diphosphate synthase: 17874866, 17875351, 17875592, 17875692, 17876801, 17877197, 17887830, 17890288, 17892485, 17899188.
- trans,trans-Farnesyl diphosphate <=> beta-Caryophyllene. trans,trans-Farnesyl diphosphate <=> beta-Caryophyllene + Diphosphate (R08541, EC 4.2.3.57). Catalysed by alpha-humulene/beta-caryophyllene synthase: 17882696, 17886620.
- trans,trans-Farnesyl diphosphate <=> S-Farnesyl protein. trans,trans-Farnesyl diphosphate + Protein-cysteine <=> S-Farnesyl protein + Diphosphate (R09844, EC 2.5.1.58). Catalysed by protein farnesyltransferase subunit beta: 17880934; protein farnesyltransferase/geranylgeranyltransferase type-1 subunit alpha: 17885789.
- S-Farnesyl protein <=> Protein C-terminal S-farnesyl-L-cysteine. S-Farnesyl protein + H2O <=> Protein C-terminal S-farnesyl-L-cysteine + Peptide (R09845, EC 3.4.24.84). Catalysed by STE24 endopeptidase: 17883872; intramembrane prenyl-peptidase: 17887826.
- Protein C-terminal S-farnesyl-L-cysteine <=> Protein C-terminal S-farnesyl-L-cysteine methyl ester. S-Adenosyl-L-methionine + Protein C-terminal S-farnesyl-L-cysteine <=> S-Adenosyl-L-homocysteine + Protein C-terminal S-farnesyl-L-cysteine methyl ester (R04496, EC 2.1.1.100). Catalysed by protein-S-isoprenylcysteine O-methyltransferase: 111830246, 17881773.
- Farnesylcysteine <=> 2-trans,6-trans-Farnesal. Farnesylcysteine + Oxygen + H2O <=> 2-trans,6-trans-Farnesal + L-Cysteine + Hydrogen peroxide (R09562, EC 1.8.3.5, 1.8.3.6). Catalysed by prenylcysteine oxidase / farnesylcysteine lyase: 17875809.
- Protein C-terminal S-farnesyl-L-cysteine <=> Protein C-terminal S-farnesyl-L-cysteine methyl ester. Protein C-terminal S-farnesyl-L-cysteine + Methanol <=> Protein C-terminal S-farnesyl-L-cysteine methyl ester + H2O (R09846, EC 3.1.1.-). Catalysed by prenylcysteine alpha-carboxyl methylesterase: 17884187, 17893037, 17899967.
- Lanosterol <=> 4,4-Dimethyl-5alpha-cholesta-8,14,24-trien-3beta-ol. Lanosterol + 6 Reduced ferredoxin + 6 H+ + 3 Oxygen <=> 4,4-Dimethyl-5alpha-cholesta-8,14,24-trien-3beta-ol + Formate + 6 Oxidized ferredoxin + 4 H2O (R12323, EC 1.14.15.36). Catalysed by sterol 14alpha-demethylase: 111830156, 17896812.
- Zymosterol <=> 5alpha-Cholest-8-en-3beta-ol. Zymosterol + NADPH + H+ <=> 5alpha-Cholest-8-en-3beta-ol + NADP+ (R07498, EC 1.3.1.72). Catalysed by Delta24-sterol reductase: 17891784.
- Acyl-carrier protein + Malonyl-CoA <=> Malonyl-[acyl-carrier protein]. Malonyl-CoA + Acyl-carrier protein <=> CoA + Malonyl-[acyl-carrier protein] (R01626, EC 2.3.1.39). Catalysed by [acyl-carrier-protein] S-malonyltransferase: 17890367.
- Acetyl-CoA + Oxaloacetate <=> Citrate. ATP + Citrate + CoA <=> ADP + Orthophosphate + Acetyl-CoA + Oxaloacetate (R00352, EC 2.3.3.8). Catalysed by ATP citrate (pro-S)-lyase: 17875544, 17892098, 17894388, 17898038, 17900103.
- Acetyl-CoA <=> Malonyl-CoA. ATP + Acetyl-CoA + HCO3- <=> ADP + Orthophosphate + Malonyl-CoA (R00742, EC 6.4.1.2). Catalysed by acetyl-CoA carboxylase, biotin carboxylase subunit: 17879147; acetyl-CoA carboxylase carboxyl transferase subunit alpha: 17888450; acetyl-CoA carboxylase carboxyl transferase subunit beta: accD (25194289); acetyl-CoA carboxylase biotin carboxyl carrier protein: 17882489, 17883556; acetyl-CoA carboxylase / biotin carboxylase 1: 17899993, 17900158.
- Acetaldehyde <=> Acetate. Acetaldehyde + NAD+ + H2O <=> Acetate + NADH + H+ (R00710, EC 1.2.1.3). Catalysed by aldehyde dehydrogenase (NAD+): 17878325, 17880631, 17887024, 17890621, 17897436, 17900088; aldehyde dehydrogenase family 7 member A1: 17897673.
- Acetate <=> Acetyl-CoA. ATP + Acetate + CoA <=> AMP + Diphosphate + Acetyl-CoA (R00235, EC 6.2.1.1). Catalysed by acetyl-CoA synthetase: 17878350; acetate/butyrate---CoA ligase: 17893002.
- Propanoyl-CoA + Acetyl-CoA <=> 2-Methylacetoacetyl-CoA. Propanoyl-CoA + Acetyl-CoA <=> CoA + 2-Methylacetoacetyl-CoA (R00927, EC 2.3.1.16). Catalysed by acetyl-CoA acyltransferase 1: 17876966, 17888331, 17900710.
- cis-beta-D-Glucosyl-2-hydroxycinnamate <=> cis-2-Hydroxycinnamate. cis-beta-D-Glucosyl-2-hydroxycinnamate + H2O <=> cis-2-Hydroxycinnamate + D-Glucose (R04998, EC 3.2.1.21). Catalysed by beta-glucosidase: 111830392, 111832471, 17876017, 17878313, 17880107, 17880398, 17881086, 17881306, 17882079, 17883566, 17884768, 17885191, 17885414, 17885685, 17885752, 17886863, 17888766, 17890328, 17891711, 17892131, 17894149, 17894588, 17895027, 17896770, 17899542, 17900477; beta-glucosidase: 17882700, 17883734, 17884397, 17884994, 17885531, 17886413, 17886922; beta-glucosidase: 17880090, 17893414, 17893733, 17894400, 17894518, 17895560.
- trans-Cinnamate <=> Cinnamoyl-CoA. ATP + trans-Cinnamate + CoA <=> AMP + Diphosphate + Cinnamoyl-CoA (R02255, EC 6.2.1.12). Catalysed by 4-coumarate--CoA ligase: 17875950, 17880832, 17884387, 17890764, 17893854, 17895477, 17895671, 17899233.
- Cinnamoyl-CoA <=> p-Coumaroyl-CoA. Cinnamoyl-CoA + [Reduced NADPH---hemoprotein reductase] + Oxygen <=> p-Coumaroyl-CoA + [Oxidized NADPH---hemoprotein reductase] + H2O (R08815, EC 1.14.14.91). Catalysed by trans-cinnamate 4-monooxygenase: 17888026.
- Agmatine + p-Coumaroyl-CoA <=> p-Coumaroylagmatine. p-Coumaroyl-CoA + Agmatine <=> p-Coumaroylagmatine + CoA (R01617, EC 2.3.1.64). Catalysed by agmatine coumaroyltransferase: 17875606.
- p-Coumaroyl-CoA <=> p-Coumaroyl quinic acid. p-Coumaroyl-CoA + Quinate <=> CoA + p-Coumaroyl quinic acid (R07432, EC 2.3.1.133). Catalysed by shikimate O-hydroxycinnamoyltransferase: 17874809, 17891849, 17896925, 17897083, 17899594.
- p-Coumaroyl quinic acid <=> Chlorogenate. p-Coumaroyl quinic acid + [Reduced NADPH---hemoprotein reductase] + Oxygen <=> Chlorogenate + [Oxidized NADPH---hemoprotein reductase] + H2O (R04342, EC 1.14.14.96). Catalysed by 5-O-(4-coumaroyl)-D-quinate 3'-monooxygenase: 17887658.
- Caffeoyl-CoA <=> Chlorogenate. Caffeoyl-CoA + Quinate <=> CoA + Chlorogenate (R01945, EC 2.3.1.133). Catalysed by shikimate O-hydroxycinnamoyltransferase: 17874809, 17891849, 17896925, 17897083, 17899594.
- N1,N5,N10-Tricoumaroyl spermidine <=> N1,N5,N10-Tricaffeoyl spermidine (R08984, EC 1.14.13.-). Catalysed by cytochrome P450 family 98 subfamily A8: 17895263; cytochrome P450 family 98 subfamily A9: 111831892.
- N1,N5,N10-Triferuloyl spermidine <=> N1,N5,N10-Tri(hydroxyferuloyl) spermidine (R08986, EC 1.14.13.-). Catalysed by cytochrome P450 family 98 subfamily A8: 17895263.
- N1,N5,N10-Tri(hydroxyferuloyl) spermidine <=> N1,N5-Di(hydroxyferuloyl)-N10-sinapoyl spermidine. N1,N5,N10-Tri(hydroxyferuloyl) spermidine + S-Adenosyl-L-methionine <=> N1,N5-Di(hydroxyferuloyl)-N10-sinapoyl spermidine + S-Adenosyl-L-homocysteine (R08987, EC 2.1.1.-). Catalysed by putative caffeoyl-CoA 3-O-methyltransferase: 17894285.
- Very-long-chain acyl-CoA + Malonyl-CoA <=> Very-long-chain 3-oxoacyl-CoA. Very-long-chain acyl-CoA + Malonyl-CoA <=> Very-long-chain 3-oxoacyl-CoA + CO2 + CoA (R10825, EC 2.3.1.199). Catalysed by 3-ketoacyl-CoA synthase: 17875401, 17877277, 17878292, 17878770, 17880303, 17883909, 17886155, 17887978, 17888236, 17889324, 17890533, 17890924, 17891843, 17892686, 17895242, 17896546, 17897688, 17898777, 17899461, 17899499, 17900281.
- Malonyl-CoA <=> Dodecanoyl-[acyl-carrier protein]. Malonyl-CoA + Acetyl-CoA <=> Dodecanoyl-[acyl-carrier protein] (R11671). Catalysed by 3-oxoacyl-[acyl-carrier protein] reductase: 17880451, 17882908, 17891796, 17892587, 17899743; enoyl-[acyl-carrier protein] reductase I: 17892079; [acyl-carrier-protein] S-malonyltransferase: 17890367.
- 4-Hydroxybenzoate + all-trans-Nonaprenyl diphosphate <=> 3-Nonaprenyl-4-hydroxybenzoate. all-trans-Nonaprenyl diphosphate + 4-Hydroxybenzoate <=> Diphosphate + 3-Nonaprenyl-4-hydroxybenzoate (R07273, EC 2.5.1.39). Catalysed by 4-hydroxybenzoate polyprenyltransferase: 17879273.
- (9Z,12Z,15Z)-Octadecatrienoic acid <=> 9(S)-HPOT. (9Z,12Z,15Z)-Octadecatrienoic acid + Oxygen <=> 9(S)-HPOT (R07864, EC 1.13.11.12). Catalysed by lipoxygenase: 17885306, 17886469, 17895615, 17896557, 17898539.
- 9(S)-HPOT <=> 9,10-EOT. 9(S)-HPOT <=> 9,10-EOT + H2O (R07865, EC 4.2.1.92). Catalysed by hydroperoxide dehydratase: 17875394.
- 9(S)-HPOT <=> 3,6-Nonadienal + 9-Oxononanoic acid. 9(S)-HPOT <=> 9-Oxononanoic acid + 3,6-Nonadienal (R07868). Catalysed by hydroperoxide lyase: 17880614.
- (9Z,12Z,15Z)-Octadecatrienoic acid <=> 2(R)-HPOT. (9Z,12Z,15Z)-Octadecatrienoic acid + Oxygen <=> 2(R)-HPOT (R12775, EC 1.13.11.92). Catalysed by fatty acid alpha-dioxygenase: 17875522, 17892716, 17895917.
- 13(S)-HPOT <=> 3-Hexenal + 12-Oxo-9(Z)-dodecenoic acid. 13(S)-HPOT <=> 12-Oxo-9(Z)-dodecenoic acid + 3-Hexenal (R07870). Catalysed by hydroperoxide lyase: 17880614.
- 3-Hexenal <=> 3-Hexenol. 3-Hexenal + NADH + H+ <=> 3-Hexenol + NAD+ (R10783, EC 1.1.1.1). Catalysed by alcohol dehydrogenase class-P: 17883670, 17895484, 17895941, 17897714.
- 3-Hexenol <=> (3Z)-Hex-3-en-1-yl acetate. Acetyl-CoA + 3-Hexenol <=> (3Z)-Hex-3-en-1-yl acetate + CoA (R09631, EC 2.3.1.195). Catalysed by (Z)-3-hexen-1-ol acetyltransferase: 17892519.
- L-Phenylalanine <=> (E)-Phenylacetaldoxime. L-Phenylalanine + 2 Oxygen + 2 [Reduced NADPH---hemoprotein reductase] <=> (E)-Phenylacetaldoxime + 2 [Oxidized NADPH---hemoprotein reductase] + CO2 + 3 H2O (R09578, EC 1.14.14.40). Catalysed by phenylalanine N-monooxygenase: 17881204.
- Mandelonitrile <=> Hydrogen cyanide. Mandelonitrile <=> Hydrogen cyanide + Benzaldehyde (R01767, EC 4.1.2.10). Catalysed by (R)-mandelonitrile lyase: 17894548; (R)-mandelonitrile lyase: 17882602.
- L-Cysteine + Hydrogen cyanide <=> 3-Cyano-L-alanine. L-Cysteine + Hydrogen cyanide <=> Hydrogen sulfide + 3-Cyano-L-alanine (R03524, EC 4.4.1.9). Catalysed by L-3-cyanoalanine synthase/ cysteine synthase: 17886219.
- 3-Cyano-L-alanine <=> L-Aspartate. 3-Cyano-L-alanine + 2 H2O <=> L-Aspartate + Ammonia (R00486, EC 3.5.5.4). Catalysed by beta-cyano-L-alanine hydratase/nitrilase: 17881917.
- L-Aspartate <=> Oxaloacetate. L-Aspartate + 2-Oxoglutarate <=> Oxaloacetate + L-Glutamate (R00355, EC 2.6.1.1). Catalysed by aspartate aminotransferase, chloroplastic: 17878587; aspartate aminotransferase, cytoplasmic: 17881156, 17882445, 17896323; aspartate aminotransferase, mitochondrial: 17888564.
